Cardiolipin Biosynthesis CL(16:1(9Z)/16:1(9Z)/18:2(9Z,12Z)/18:2(9Z,12Z)) (SMP0098721, PW099744)

Organism: Drosophila melanogaster
Category: Metabolite Pathway / Metabolic

Summary:
Cardiolipin (CL) is an important component of the inner mitochondrial membrane where it constitutes about 20% of the total lipid composition. It is essential for the optimal function of numerous enzymes that are involved in mitochondrial energy metabolism (Wikipedia). Cardiolipin biosynthesis occurs mainly in the mitochondria, but there also exists an alternative synthesis route for CDP-diacylglycerol that takes place in the endoplasmic reticulum. This second route may supplement this pathway. All membrane-localized enzymes are coloured dark green in the image. First, dihydroxyacetone phosphate (or glycerone phosphate) from glycolysis is used by the cytosolic enzyme glycerol-3-phosphate dehydrogenase [NAD(+)] to synthesize sn-glycerol 3-phosphate. Second, the mitochondrial outer membrane enzyme glycerol-3-phosphate acyltransferase esterifies an acyl-group to the sn-1 position of sn-glycerol 3-phosphate to form 1-acyl-sn-glycerol 3-phosphate (lysophosphatidic acid or LPA). Third, the enzyme 1-acyl-sn-glycerol-3-phosphate acyltransferase converts LPA into phosphatidic acid (PA or 1,2-diacyl-sn-glycerol 3-phosphate) by esterifying an acyl-group to the sn-2 position of the glycerol backbone. PA is then transferred to the inner mitochondrial membrane to continue cardiolipin synthesis. Fourth, magnesium-dependent phosphatidate cytidylyltransferase catalyzes the conversion of PA into CDP-diacylglycerol. Fifth, CDP-diacylglycerol--glycerol-3-phosphate 3-phosphatidyltransferase synthesizes phosphatidylglycerophosphate (PGP). Sixth, phosphatidylglycerophosphatase and protein-tyrosine phosphatase dephosphorylates PGP to form phosphatidylglycerol (PG). Last, cardiolipin synthase catalyzes the synthesis of cardiolipin by transferring a phosphatidyl group from a second CDP-diacylglycerol to PG. It requires a divalent metal cation cofactor.

Reactions:
1. NADH + Dihydroxyacetone phosphate + Hydrogen Ion => NAD + Glycerol 3-phosphate; catalysed by Glycerol-3-phosphate dehydrogenase [NAD(+)], cytoplasmic (Gpdh)
2. Palmitoleyl-CoA + Glycerol 3-phosphate => Coenzyme A + LPA(16:1(9Z)/0:0); catalysed by BcDNA.GH07066 (mino)
3. LPA(16:1(9Z)/0:0) + Palmitoleyl-CoA => Coenzyme A + PA(16:1(9Z)/16:1(9Z)); catalysed by 1-acyl-sn-glycerol-3-phosphate acyltransferase (Agpat1)
4. Transport: PA(16:1(9Z)/16:1(9Z)) [Mitochondrial Outer Membrane] => PA(16:1(9Z)/16:1(9Z)) [Mitochondrial Inner Membrane]
5. Cytidine triphosphate + PA(16:1(9Z)/16:1(9Z)) => CDP-DG(16:1(9Z)/16:1(9Z)) + Pyrophosphate; catalysed by Phosphatidate cytidylyltransferase (CdsA-RA); EC 2.7.7.41
6. CDP-DG(16:1(9Z)/16:1(9Z)) + Glycerol 3-phosphate => Cytidine monophosphate + PGP(16:1(9Z)/16:1(9Z)); catalysed by CDP-diacylglycerol--glycerol-3-phosphate 3-phosphatidyltransferase (PL D); EC 2.7.8.5
7. PGP(16:1(9Z)/16:1(9Z)) + Water => PG(16:1(9Z)/16:1(9Z)) + Phosphate; catalysed by Phosphatidylglycerophosphatase and protein-tyrosine phosphatase 1 (PTPMT1)
8. CDP-DG(18:2(9Z,12Z)/18:2(9Z,12Z)) + PG(16:1(9Z)/16:1(9Z)) => Cytidine monophosphate + CL(16:1(9Z)/16:1(9Z)/18:2(9Z,12Z)/18:2(9Z,12Z)); catalysed by Probable cardiolipin synthase (CMP-forming) (CLS)

Linked pathways:
Glycolysis via Dihydroxyacetone phosphate

Proteins:
Phosphatidate cytidylyltransferase (CdsA-RA, B6IDT4); BcDNA.GH07066 (mino, Q9Y137); 1-acyl-sn-glycerol-3-phosphate acyltransferase (Agpat1, Q9VYJ4); Glycerol-3-phosphate dehydrogenase [NAD(+)], cytoplasmic (Gpdh, Q9VML0); CDP-diacylglycerol--glycerol-3-phosphate 3-phosphatidyltransferase (PL D, Q9VE36); Phosphatidylglycerophosphatase and protein-tyrosine phosphatase 1 (PTPMT1, Q9VCI6); Probable cardiolipin synthase (CMP-forming) (CLS, Q9VBN4)

Metabolites:
CDP-DG(16:1(9Z)/16:1(9Z)); CDP-DG(18:2(9Z,12Z)/18:2(9Z,12Z)); CL(16:1(9Z)/16:1(9Z)/18:2(9Z,12Z)/18:2(9Z,12Z)); Coenzyme A; Cytidine monophosphate; Cytidine triphosphate; Dihydroxyacetone phosphate; Glycerol 3-phosphate; Hydrogen Ion; LPA(16:1(9Z)/0:0); NAD; NADH; PA(16:1(9Z)/16:1(9Z)); PG(16:1(9Z)/16:1(9Z)); PGP(16:1(9Z)/16:1(9Z)); Palmitoleyl-CoA; Phosphate; Pyrophosphate; Water

References:
PMID 21676256, PMID 22409430, PMID 21985965, PMID 10731132, PMID 12537568, PMID 12537572